Valine, leucine, and isoleucine metabolism in an organism or community that the file does not name
Subsystem of SRR9220317.asm1 (Gibbons-Lab/2021_microbiome_course_data), a genome-scale metabolic model of an organism or community that the file does not name. It holds 18 reactions and 15 genes.
The model file names no subsystems; reactions are grouped by the subsystem or pathway that their identifiers have in BiGG, VMH, KEGG or MetaCyc, so a group may be only a fragment of its pathway.

reaction | equation | compartment | EC | gene rule | PMID
Dihydroxy-acid dehydratase (2,3-dihydroxy-3-methylbutanoate) | (R)-2,3-Dihydroxy-3-methylbutanoate -> 3-Methyl-2-oxobutanoate + H2O | cytosol | 4.2.1.9 | k141_17_161 | -
2-isopropylmalate synthase | 3-Methyl-2-oxobutanoate + Acetyl-CoA + H2O -> 3-Carboxy-3-hydroxy-4-methylpentanoate + CoA + H+ | cytosol | 2.3.3.13 | k141_23_209 | -
2-isopropylmalate hydratase | 2-Isopropylmaleate + H2O <-> 3-Carboxy-3-hydroxy-4-methylpentanoate | cytosol | 4.2.1.33 | k141_23_241 or k141_23_242 or (k141_23_241 and k141_23_242) | -
Valine transaminase | 2-Oxoglutarate + L-Valine <-> 3-Methyl-2-oxobutanoate + L-Glutamate | cytosol | 2.6.1.42, 2.6.1.6 | k141_7_72 | -
Valine-pyruvate aminotransferase | 3-Methyl-2-oxobutanoate + L-Alanine <-> Pyruvate + L-Valine | cytosol | 2.6.1.66 | k141_8_9 | -
2-aceto-2-hydroxybutanoate synthase | 2-Oxobutanoate + H+ + Pyruvate -> (S)-2-Aceto-2-hydroxybutanoate + CO2 | cytosol | 2.2.1.6 | k141_23_277 or k141_23_278 or (k141_23_277 and k141_23_278) | -
Ketol-acid reductoisomerase (2-Acetolactate) | (S)-2-Aceto-2-hydroxybutanoate + H+ + NADPH <-> (R)-2,3-Dihydroxy-3-methylpentanoate + NADP+ | cytosol | 1.1.1.86 | k141_23_104 or k141_23_105 | -
Dihydroxy-acid dehydratase (2,3-dihydroxy-3-methylpentanoate) | (R)-2,3-Dihydroxy-3-methylpentanoate -> (S)-3-Methyl-2-oxopentanoate + H2O | cytosol | 4.2.1.9 | k141_17_161 | -
Isoleucine transaminase | 2-Oxoglutarate + L-Isoleucine <-> (S)-3-Methyl-2-oxopentanoate + L-Glutamate | cytosol | 2.6.1.42 | k141_7_72 | -
Leucine transaminase | 2-Oxoglutarate + L-Leucine <-> 4-Methyl-2-oxopentanoate + L-Glutamate | cytosol | 2.6.1.42, 2.6.1.6, 2.6.1.67 | k141_7_72 | -
Acetolactate synthase | H+ + 2 Pyruvate -> (S)-2-Acetolactate + CO2 | cytosol | 2.2.1.6 | k141_23_277 or k141_23_278 or (k141_23_277 and k141_23_278) | -
Ketol-acid reductoisomerase (2,3-dihydroxy-3-methylbutanoate) | (R)-2,3-Dihydroxy-3-methylbutanoate + NADP+ <-> (S)-2-Acetolactate + H+ + NADPH | cytosol | 1.1.1.383, 1.1.1.86 | k141_23_104 or k141_23_105 | -
IBHH | 2 methylbutyraldehyde + NADH <-> H+ + Isobutanol + NAD+ | cytosol | - | k141_23_380 or k141_4_69 | -
3-isopropylmalate dehydrogenase | 3-Carboxy-2-hydroxy-4-methylpentanoate + NAD+ -> 3-Carboxy-4-methyl-2-oxopentanoate + H+ + NADH | cytosol | 1.1.1.85 | k141_14_51 | -
2-Oxo-4-methyl-3-carboxypentanoate decarboxylation | 3-Carboxy-4-methyl-2-oxopentanoate + H+ -> 4-Methyl-2-oxopentanoate + CO2 | cytosol | 1.1.1.85 | k141_14_51 (can also be spontaneous) | -
3-isopropylmalate dehydratase | 3-Carboxy-2-hydroxy-4-methylpentanoate <-> 2-Isopropylmaleate + H2O | cytosol | 4.2.1.33 | k141_23_241 or k141_23_242 or (k141_23_241 and k141_23_242) | -
L-threonine deaminase | L-Threonine -> 2-Oxobutanoate + Ammonium | cytosol | 4.3.1.19 | k141_17_43 or k141_23_277 or k141_23_278 or k141_6_4 | -
Isoleucine biosynthesi step i | 2-Oxobutanoate + Hydroxy ethyl Thiamin diphosphate -> (S)-2-Aceto-2-hydroxybutanoate + Thiamine diphosphate | cytosol | - | k141_23_278 or (k141_23_277 and k141_23_278) | -

Genes: k141_23_277, k141_23_278, k141_17_161, k141_23_380, k141_4_69, k141_7_72, k141_14_51, k141_23_241, k141_23_242, k141_23_209, k141_23_104, k141_23_105, k141_17_43, k141_6_4, k141_8_9